One subsystem of AGORA2 Salmonella enterica subsp enterica serovar Enteritidis str 648901 39 2, a genome-scale metabolic model of Salmonella enterica subsp enterica serovar Enteritidis str 648901 39 2, version 2.01: 23 reactions and 33 genes.

1. Carbamoyl-Phosphate Synthase (Glutamine-Hydrolysing), EC 6.3.5.5
   2 ATP + L-glutamine + H2O + Bicarbonate => 2 ADP + Carbamoyl phosphate + L-glutamate + 2 H+ + phosphate  (cytosol)
   Genes: (WP_001126310.1 or SEEE1616_RS35570) and SEEE1616_RS35565

2. aspartate carbamoyltransferase, EC 2.1.3.2
   L-aspartate + Carbamoyl phosphate => N-Carbamoyl-L-aspartate + H+ + phosphate  (cytosol)
   Genes: SEEE1616_RS45210 or SEEE1616_RS45215

3. Dihydroorotase, EC 3.5.2.3
   (S)-dihydroorotate + H2O <=> N-Carbamoyl-L-aspartate + H+  (cytosol)
   Genes: (WP_000459957.1 or SEEE1616_RS31160 or WP_000126603.1) or (SEEE1616_RS28400 or WP_001249485.1)

4. CTP Synthase (Glutamine), EC 6.3.4.2
   ATP + L-glutamine + H2O + UTP => ADP + CTP + L-glutamate + 2 H+ + phosphate  (cytosol)
   Genes: SEEE1616_RS37210 or (WP_000207646.1 or SEEE1616_RS41970)

5. dihydoorotic acid dehydrogenase (quinone8), EC 1.3.5.2
   (S)-dihydroorotate + Ubiquinone-8 => Orotate + Ubiquinol-8  (cytosol)
   Genes: SEEE1616_RS44815

6. Orotidine-5-phosphate pyrophosphate phosphoribosyltransferase, EC 2.4.2.10
   Orotate + 5-Phospho-alpha-D-ribose 1-diphosphate => Orotidine 5-phosphate + Diphosphate  (cytosol)
   Genes: (SEEE1616_RS30230 or WP_000806167.1) or (WP_000334205.1 or SEEE1616_RS44190)

7. Orotidine-5-Phosphate Decarboxylase, EC 4.1.1.23
   H+ + Orotidine 5-phosphate => CO2 + UMP  (cytosol)
   Genes: WP_000543421.1 or SEEE1616_RS33545

8. dihydroorotic acid (menaquinone-8), EC 1.3.5.2
   (S)-dihydroorotate + Menaquinone 8 => Menaquinol 8 + Orotate  (cytosol)
   Genes: SEEE1616_RS44815

9. Uridine Kinase (ATP:Uridine), EC 2.7.1.213, 2.7.1.48
   ATP + Uridine => ADP + H+ + UMP  (cytosol)
   Genes: SEEE1616_RS43385 or WP_000132082.1 or (WP_000806786.1 or SEEE1616_RS37070)

10. cytidine kinase (dCTP:Cytidine), EC 2.7.1.48
   Cytidine + dCTP => CMP + dCDP + H+  (cytosol)
   Genes: SEEE1616_RS43385 or (WP_000806786.1 or SEEE1616_RS37070)

11. cytidine kinase (dUTP:Cytidine), EC 2.7.1.48
   Cytidine + dUTP => CMP + dUDP + H+  (cytosol)
   Genes: SEEE1616_RS43385 or (WP_000806786.1 or SEEE1616_RS37070)

12. cytidine kinase (dATP:Cytidine), EC 2.7.1.48
   Cytidine + dATP => CMP + dADP + H+  (cytosol)
   Genes: SEEE1616_RS43385 or (WP_000806786.1 or SEEE1616_RS37070)

13. cytidine kinase (dGTP:Cytidine), EC 2.7.1.48
   Cytidine + dGTP => CMP + dGDP + H+  (cytosol)
   Genes: SEEE1616_RS43385 or (WP_000806786.1 or SEEE1616_RS37070)

14. cytidine kinase (dTTP:Cytidine), EC 2.7.1.48
   Cytidine + dTTP => CMP + dTDP + H+  (cytosol)
   Genes: SEEE1616_RS43385 or (WP_000806786.1 or SEEE1616_RS37070)

15. uridine kinase (GTP:Uridine), EC 2.7.1.48
   GTP + Uridine => GDP + H+ + UMP  (cytosol)
   Genes: SEEE1616_RS43385 or WP_000132082.1 or (SEEE1616_RS37070 or WP_000806786.1)

16. uridine kinase (ITP:Uridine), EC 2.7.1.48
   ITP(3-) + Uridine => H+ + IDP(3-) + UMP  (cytosol)
   Genes: SEEE1616_RS43385 or WP_000132082.1 or (WP_000806786.1 or SEEE1616_RS37070)

17. uridine kinase (UTP:Uridine), EC 2.7.1.48
   Uridine + UTP => H+ + UDP + UMP  (cytosol)
   Genes: SEEE1616_RS43385 or (WP_000806786.1 or SEEE1616_RS37070)

18. uridine kinase (dCTP:Uridine), EC 2.7.1.48
   dCTP + Uridine => dCDP + H+ + UMP  (cytosol)
   Genes: SEEE1616_RS43385 or (SEEE1616_RS37070 or WP_000806786.1)

19. uridine kinase (dUTP:Uridine), EC 2.7.1.48
   dUTP + Uridine => dUDP + H+ + UMP  (cytosol)
   Genes: SEEE1616_RS43385 or (SEEE1616_RS37070 or WP_000806786.1)

20. uridine kinase (dATP:Uridine), EC 2.7.1.48
   dATP + Uridine => dADP + H+ + UMP  (cytosol)
   Genes: SEEE1616_RS43385 or (WP_000806786.1 or SEEE1616_RS37070)

21. uridine kinase (dGTP:Uridine), EC 2.7.1.48
   dGTP + Uridine => dGDP + H+ + UMP  (cytosol)
   Genes: SEEE1616_RS43385 or (SEEE1616_RS37070 or WP_000806786.1)

22. uridine kinase (dTTP:Uridine), EC 2.7.1.48
   dTTP + Uridine => dTDP + H+ + UMP  (cytosol)
   Genes: SEEE1616_RS43385 or (WP_000806786.1 or SEEE1616_RS37070)

23. yUMP synthetase, EC 4.2.1.70
   alpha-D-Ribose 5-phosphate + uracil <=> H2O + Pseudouridine 5-phosphate  (cytosol)
   Genes: (SEEE1616_RS44160 and SEEE1616_RS42000) or (SEEE1616_RS40595 and SEEE1616_RS33605 and SEEE1616_RS28305 and SEEE1616_RS37805 and SEEE1616_RS47415 and (SEEE1616_RS39425 or WP_000079130.1))

Subsystem: Pyrimidine synthesis